511145.12.PATRIC.KEGGprot.bhi (csbl/cdifficile_diet_interactions): Lipoic acid metabolism
Organism: an organism or community that the file does not name
3 reactions and 3 genes.
The model file names no subsystems; reactions are grouped by the subsystem or pathway that their identifiers have in BiGG, VMH, KEGG or MetaCyc, so a group may be only a fragment of its pathway.
Gene identifiers with a prefix, such as ece:Z5988, appear to be sequence matches in KEGG and can belong to other species.

1. ATP:lipoate adenylyltransferase (rxn15699_c), EC 2.7.7.63
   (R)-Lipoic acid + ATP -> PPi + Lipoyl-AMP  (cytosol)
   Genes: ece:Z5988 or eco:b4386

2. rxn07585 (rxn07585_c), EC 2.7.7.63
   Lipoyl-AMP + Apoprotein <-> Protein N6-(lipoyl)lysine + AMP + 2 H+  (cytosol)
   Genes: ece:Z5988 or eco:b4386

3. octanoyl-[acp]:protein N6-octanoyltransferase (rxn07580_c), EC 2.3.1.181
   Apoprotein + Octanoyl-ACP <-> Protein N6-(octanoyl)lysine + H+ + ACP  (cytosol)
   Genes: eco:b0630